# Lipoic acid metabolism - Marinobacter sp. CA1
KEGG pathway maca00785
Organism: Marinobacter sp. CA1 (Prokaryotes > Bacteria > other Gammaproteobacteria > Marinobacter)
Genes are placed on KEGG's reference pathway by orthology. The organism may not use every step.
Only part of this genome's gene assignments is listed here.
Class: Metabolism > Metabolism of cofactors and vitamins

## Lipoic acid biosynthesis, plants and bacteria, octanoyl-ACP => dihydrolipoyl-E2/H (module M00881, complete in this genome)
Step 1: Octanoyl-[acp] => [Lipoyl-carrier protein E2]-N6-octanoyl-L-lysine. Octanoyl-[acp] + Lipoyl-carrier protein E2 <=> [Lipoyl-carrier protein E2]-N6-octanoyl-L-lysine + Acyl-carrier protein (R12427, EC 2.3.1.181). Catalysed by lipoyl(octanoyl) transferase: lipB (J2887_16550).
Step 2: [Lipoyl-carrier protein E2]-N6-octanoyl-L-lysine => Enzyme N6-(dihydrolipoyl)lysine. [Lipoyl-carrier protein E2]-N6-octanoyl-L-lysine + [Fe-S] cluster scaffold protein carrying a [4Fe-4S]2+ cluster + 2 S-Adenosyl-L-methionine + 2 Reduced [2Fe-2S] ferredoxin + 8 H+ <=> Enzyme N6-(dihydrolipoyl)lysine + [Fe-S] cluster scaffold protein + 2 Hydrogen sulfide + 4 Fe2+ + 2 L-Methionine + 2 5'-Deoxyadenosine + 2 Oxidized [2Fe-2S] ferredoxin (R12423, EC 2.8.1.8). Catalysed by lipoyl synthase: lipA (J2887_16390).
Step 3: From the substrate of step 1: Octanoyl-[acp] => [Glycine cleavage system H]-N6-octanoyl-L-lysine. Octanoyl-[acp] + Glycine cleavage system H <=> [Glycine cleavage system H]-N6-octanoyl-L-lysine + Acyl-carrier protein (R12428, EC 2.3.1.181). Catalysed by lipoyl(octanoyl) transferase: lipB.
Step 4: [Glycine cleavage system H]-N6-octanoyl-L-lysine => Dihydrolipoylprotein. [Glycine cleavage system H]-N6-octanoyl-L-lysine + [Fe-S] cluster scaffold protein carrying a [4Fe-4S]2+ cluster + 2 S-Adenosyl-L-methionine + 2 Reduced [2Fe-2S] ferredoxin + 8 H+ <=> Dihydrolipoylprotein + [Fe-S] cluster scaffold protein + 2 Hydrogen sulfide + 4 Fe2+ + 2 L-Methionine + 2 5'-Deoxyadenosine + 2 Oxidized [2Fe-2S] ferredoxin (R12424, EC 2.8.1.8). Catalysed by lipoyl synthase: lipA.

## Further reactions
- Pyruvate + Thiamin diphosphate => 2-(alpha-Hydroxyethyl)thiamine diphosphate. Pyruvate + Thiamin diphosphate <=> 2-(alpha-Hydroxyethyl)thiamine diphosphate + CO2 (R00014, EC 1.2.4.1). Catalysed by pyruvate dehydrogenase E1 component: aceE (J2887_03175).
- 2-(alpha-Hydroxyethyl)thiamine diphosphate + Enzyme N6-(lipoyl)lysine <=> [Dihydrolipoyllysine-residue acetyltransferase] S-acetyldihydrolipoyllysine + Thiamin diphosphate (R03270, EC 1.2.4.1). Catalysed by pyruvate dehydrogenase E1 component: aceE.
- [Dihydrolipoyllysine-residue acetyltransferase] S-acetyldihydrolipoyllysine => Acetyl-CoA + Enzyme N6-(dihydrolipoyl)lysine. Acetyl-CoA + Enzyme N6-(dihydrolipoyl)lysine <=> CoA + [Dihydrolipoyllysine-residue acetyltransferase] S-acetyldihydrolipoyllysine (R02569, EC 2.3.1.12). Catalysed by pyruvate dehydrogenase E2 component (dihydrolipoyllysine-residue acetyltransferase): aceF (J2887_03180).
- [Dihydrolipoyllysine-residue succinyltransferase] S-glutaryldihydrolipoyllysine => Enzyme N6-(dihydrolipoyl)lysine + Glutaryl-CoA. Glutaryl-CoA + Enzyme N6-(dihydrolipoyl)lysine <=> CoA + [Dihydrolipoyllysine-residue succinyltransferase] S-glutaryldihydrolipoyllysine (R02571, EC 2.3.1.61). Catalysed by 2-oxoglutarate dehydrogenase E2 component (dihydrolipoamide succinyltransferase): odhB (J2887_11965).
- [Dihydrolipoyllysine-residue succinyltransferase] S-succinyldihydrolipoyllysine => Succinyl-CoA + Enzyme N6-(dihydrolipoyl)lysine. Succinyl-CoA + Enzyme N6-(dihydrolipoyl)lysine <=> CoA + [Dihydrolipoyllysine-residue succinyltransferase] S-succinyldihydrolipoyllysine (R02570, EC 2.3.1.61). Catalysed by 2-oxoglutarate dehydrogenase E2 component (dihydrolipoamide succinyltransferase): odhB.

## Other genes on the map
- gcvH (J2887_17330): glycine cleavage system H protein [K02437]

## Modules complete in this genome
- Lipoic acid biosynthesis, plants and bacteria, octanoyl-ACP => dihydrolipoyl-E2/H (M00881)
